One subsystem of Model Exported from COBRA Toolbox (emilpaulitz/PCM), a genome-scale metabolic model of an organism or community that the file does not name: 9 reactions and 16 genes.

- 2-Phosphoglycerate <=> H2O, water + Phosphoenolpyruvate in the chloroplast. 2-phospho-D-glycerate hydro-lyase (phosphoenolpyruvate-forming) (EC 4.2.1.11), encoded by ATN13_1G66490. Rhea 10164, 10165; KEGG R00658; MetaNetX MNXR97932.
- H2O, water + Nicotinamide adenine dinucleotide phosphate + Glyceraldehyde 3-phosphate => Nicotinamide adenine dinucleotide phosphate - reduced + 2 H+, proton + 3-Phosphoglycerate in the chloroplast. D-glyceraldehyde 3-phosphate:NADP+ oxidoreductase (EC 1.2.1.9, 1.2.1.90), no gene assigned. Rhea 14669, 14670; KEGG R01058; MetaNetX MNXR147145. Imported from aragem model, gpr from Uniprot
- Adenosine 5-triphosphate + H+, proton + D-Fructose 6-phosphate => Adenosine 5-diphosphate + Fructose 1,6-bisphosphate in the chloroplast. ATP:D-fructose-6-phosphate 1-phosphotransferase (EC 2.7.1.11), encoded by ATN13_2G22210 or ATN13_5G60460. Rhea 16109, 16110; KEGG R00756; MetaNetX MNXR145952.
- Adenosine 5-triphosphate + 3-Phosphoglycerate <=> Adenosine 5-diphosphate + 3-Phospho-D-glyceroyl phosphate in the chloroplast. ATP:3-phospho-D-glycerate 1-phosphotransferase (EC 2.7.2.3), encoded by ATN13_1G50940 or ATN13_3G21670. Rhea 14801, 14802; KEGG R01512; MetaNetX MNXR191159.
- Adenosine 5-diphosphate + Phosphoenolpyruvate + H+, proton => Adenosine 5-triphosphate + Pyruvate in the chloroplast. Pyr kinase (EC 2.7.1.40), encoded by (ATN13_1G39140 and ATN13_3G32230) or (ATN13_3G32230 and ATN13_5G52030). Rhea 18157, 18158; KEGG R00200; MetaNetX MNXR103371.
- Nicotinamide adenine dinucleotide + Orthophosphate + Glyceraldehyde 3-phosphate <=> Nicotinamide adenine dinucleotide - reduced + H+, proton + 3-Phospho-D-glyceroyl phosphate in the chloroplast. D-glyceraldehyde-3-phosphate:NAD+ oxidoreductase (phosphorylating) (EC 1.2.1.12, 1.2.1.59), encoded by ATN13_1G25120 or ATN13_1G71700. Rhea 10300, 10301; KEGG R01061; MetaNetX MNXR191943.
- Fructose 1,6-bisphosphate <=> 4 H+, proton + glycerone phosphate + Glyceraldehyde 3-phosphate in the chloroplast. D-fructose-1,6-bisphosphate D-glyceraldehyde-3-phosphate-lyase (glycerone-phosphate-forming) (EC 4.1.2.13), encoded by ATN13_2G10240 or ATN13_2G21250 or ATN13_4G46090. Rhea 14729, 14730; KEGG R01068; MetaNetX MNXR153519.
- Glyceraldehyde 3-phosphate <=> glycerone phosphate in the chloroplast. D-glyceraldehyde-3-phosphate aldose-ketose-isomerase (EC 5.3.1.1), encoded by ATN13_2G21080. Rhea 18585, 18586; KEGG R01015; MetaNetX MNXR146574.
- 2-Phosphoglycerate <=> 3-Phosphoglycerate in the chloroplast. D-phosphoglycerate 2,3-phosphomutase (EC 5.4.2.11, 5.4.2.12), encoded by ATN13_1G30680 or ATN13_1G70270. Rhea 15901, 15902; KEGG R01518; MetaNetX MNXR102547.

Subsystem: MetaCyc:glycolysis IV